Pterin biosynthesis in Haemophilus influenzae Rd KW20
Subsystem of Haemophilus_influenzae_Rd_KW20_SEED_model (yw595/SEED), a genome-scale metabolic model of Haemophilus influenzae Rd KW20. It holds 6 reactions and 2 genes.

- NADPH + H+ + Dihydrobiopterin <=> NADP + Tetrahydrobiopterin in the cytosol. NADPH:6,7-dihydropteridine oxidoreductase (EC 1.5.1.34), encoded by peg.1220.
- NADH + H+ + Dihydrobiopterin <=> NAD + Tetrahydrobiopterin in the cytosol. NADH:6,7-dihydropteridine oxidoreductase (EC 1.5.1.34), encoded by peg.1220.
- H2O + GTP => Formamidopyrimidine nucleoside triphosphate in the cytosol. GTP 7,8-8,9-dihydrolase (EC 3.5.4.16), encoded by peg.1381.
- H2O + Formamidopyrimidine nucleoside triphosphate <=> Formate + H+ + 2,5-Diaminopyrimidine nucleoside triphosphate in the cytosol. Formamidopyrimidine nucleoside triphosphate 7,8-8,9-dihydrolase (EC 3.5.4.16), encoded by peg.1381.
- 2,5-Diaminopyrimidine nucleoside triphosphate <=> 2,5-Diamino-6-(5'-triphosphoryl-3',4'-trihydroxy-2'-oxopentyl)- amino-4-oxopyrimidine in the cytosol. GTP 7,8-8,9-dihydrolase (EC 3.5.4.16), encoded by peg.1381.
- 2,5-Diamino-6-(5'-triphosphoryl-3',4'-trihydroxy-2'-oxopentyl)- amino-4-oxopyrimidine => H2O + 7,8-Dihydroneopterin 3'-triphosphate in the cytosol. 2-Amino-4-hydroxy-6-(erythro-1,2,3-trihydroxypropyl) (EC 3.5.4.16), encoded by peg.1381.